# Metabolic pathways - Pseudomonas aeruginosa PA38182 (part 3 of 10)
KEGG pathway paeu01100
Organism: Pseudomonas aeruginosa PA38182 (Prokaryotes > Bacteria > other Gammaproteobacteria > Pseudomonas)
Genes are placed on KEGG's reference pathway by orthology. The organism may not use every step.
Only part of this genome's gene assignments is listed here.

Deoxyribonucleotide biosynthesis, ADP/GDP/CDP/UDP => dATP/dGTP/dCTP/dUTP (module M00053, complete in this genome)
1. ADP <=> dADP. dADP + Thioredoxin disulfide + H2O <=> Thioredoxin + ADP (R02017, EC 1.17.4.1). Catalysed by ribonucleoside-diphosphate reductase alpha chain: BN889_01233, nrdJa (BN889_06107); ribonucleoside-diphosphate reductase beta chain: nrdB_1 (BN889_01231).
2. dADP <=> dATP. ATP + dADP <=> ADP + dATP (R01137, EC 2.7.4.6). Catalysed by nucleoside-diphosphate kinase: ndk (BN889_04234).
3. New starting compound: GDP <=> dGDP. dGDP + Thioredoxin disulfide + H2O <=> GDP + Thioredoxin (R02019, EC 1.17.4.1). Catalysed by ribonucleoside-diphosphate reductase alpha chain: BN889_01233, nrdJa; ribonucleoside-diphosphate reductase beta chain: nrdB_1.
4. dGDP <=> dGTP. ATP + dGDP <=> ADP + dGTP (R01857, EC 2.7.4.6). Catalysed by nucleoside-diphosphate kinase: ndk.
5. New starting compound: CDP <=> dCDP. dCDP + Thioredoxin disulfide + H2O <=> Thioredoxin + CDP (R02024, EC 1.17.4.1). Catalysed by ribonucleoside-diphosphate reductase alpha chain: BN889_01233, nrdJa; ribonucleoside-diphosphate reductase beta chain: nrdB_1.
6. dCDP <=> dCTP. ATP + dCDP <=> ADP + dCTP (R02326, EC 2.7.4.6). Catalysed by nucleoside-diphosphate kinase: ndk.
7. New starting compound: UDP <=> dUDP. dUDP + Thioredoxin disulfide + H2O <=> Thioredoxin + UDP (R02018, EC 1.17.4.1). Catalysed by ribonucleoside-diphosphate reductase alpha chain: BN889_01233, nrdJa; ribonucleoside-diphosphate reductase beta chain: nrdB_1.
8. dUDP <=> dUTP. ATP + dUDP <=> ADP + dUTP (R02331, EC 2.7.4.6). Catalysed by nucleoside-diphosphate kinase: ndk.

Benzoate degradation, benzoate => catechol / methylbenzoate => methylcatechol (module M00551, complete in this genome)
1. Benzoate <=> (1R,6S)-1,6-Dihydroxycyclohexa-2,4-diene-1-carboxylate. Benzoate + NADH + H+ + Oxygen <=> (1R,6S)-1,6-Dihydroxycyclohexa-2,4-diene-1-carboxylate + NAD+ (R05621, EC 1.14.12.10). Catalysed by benzoate/toluate 1,2-dioxygenase subunit alpha: xylX (BN889_02742); benzoate/toluate 1,2-dioxygenase subunit beta: xylY (BN889_02741); benzoate/toluate 1,2-dioxygenase reductase component: xylZ (BN889_02740).
2. (1R,6S)-1,6-Dihydroxycyclohexa-2,4-diene-1-carboxylate <=> Catechol. (1R,6S)-1,6-Dihydroxycyclohexa-2,4-diene-1-carboxylate + NAD+ <=> Catechol + NADH + CO2 + H+ (R00813, EC 1.3.1.25). Catalysed by dihydroxycyclohexadiene carboxylate dehydrogenase: benD (BN889_02739).
3. New starting compound: Toluate <=> cis-1,2-Dihydroxy-4-methylcyclohexa-3,5-diene-1-carboxylate. Toluate + Oxygen + NADH + H+ <=> cis-1,2-Dihydroxy-4-methylcyclohexa-3,5-diene-1-carboxylate + NAD+ (R05290, EC 1.14.12.-). Catalysed by benzoate/toluate 1,2-dioxygenase subunit alpha: xylX; benzoate/toluate 1,2-dioxygenase subunit beta: xylY; benzoate/toluate 1,2-dioxygenase reductase component: xylZ.
4. cis-1,2-Dihydroxy-4-methylcyclohexa-3,5-diene-1-carboxylate <=> 4-Methylcatechol. cis-1,2-Dihydroxy-4-methylcyclohexa-3,5-diene-1-carboxylate + NAD+ <=> 4-Methylcatechol + CO2 + NADH + H+ (R05292, EC 1.3.1.67). Catalysed by dihydroxycyclohexadiene carboxylate dehydrogenase: benD.
5. New starting compound: o-Toluate <=> 1,2-Dihydroxy-6-methylcyclohexa-3,5-dienecarboxylate. o-Toluate + Oxygen + NADH + H+ <=> 1,2-Dihydroxy-6-methylcyclohexa-3,5-dienecarboxylate + NAD+ (R05428, EC 1.14.12.-). Catalysed by benzoate/toluate 1,2-dioxygenase subunit alpha: xylX; benzoate/toluate 1,2-dioxygenase subunit beta: xylY; benzoate/toluate 1,2-dioxygenase reductase component: xylZ.
6. 1,2-Dihydroxy-6-methylcyclohexa-3,5-dienecarboxylate <=> 2,3-Dihydroxytoluene. 1,2-Dihydroxy-6-methylcyclohexa-3,5-dienecarboxylate + NAD+ <=> 2,3-Dihydroxytoluene + NADH + CO2 + H+ (R05314, EC 1.3.1.68). Catalysed by dihydroxycyclohexadiene carboxylate dehydrogenase: benD.
7. New starting compound: m-Methylbenzoate <=> 1,6-Dihydroxy-5-methylcyclohexa-2,4-dienecarboxylate. m-Methylbenzoate + NADH + Oxygen + H+ <=> 1,6-Dihydroxy-5-methylcyclohexa-2,4-dienecarboxylate + NAD+ (R05665, EC 1.14.12.-). Catalysed by benzoate/toluate 1,2-dioxygenase subunit alpha: xylX; benzoate/toluate 1,2-dioxygenase subunit beta: xylY; benzoate/toluate 1,2-dioxygenase reductase component: xylZ.
8. 1,6-Dihydroxy-5-methylcyclohexa-2,4-dienecarboxylate <=> 2,3-Dihydroxytoluene. 1,6-Dihydroxy-5-methylcyclohexa-2,4-dienecarboxylate + NAD+ <=> 2,3-Dihydroxytoluene + CO2 + NADH + H+ (R05309, EC 1.3.1.-). Catalysed by dihydroxycyclohexadiene carboxylate dehydrogenase: benD.

Siroheme biosynthesis, glutamyl-tRNA => siroheme (module M00846, complete in this genome)
1. L-Glutamyl-tRNA(Glu) <=> (S)-4-Amino-5-oxopentanoate. Reaction R04109 (hemA), as in step 2 of module M00121.
2. (S)-4-Amino-5-oxopentanoate <=> 5-Aminolevulinate. Reaction R02272 (hemL, BN889_04538, BN889_06138), as in step 3 of module M00121.
3. 5-Aminolevulinate <=> Porphobilinogen. Reaction R00036 (hemB), as in step 4 of module M00121.
4. Porphobilinogen <=> Hydroxymethylbilane. Reaction R00084 (hemC), as in step 5 of module M00121.
5. Hydroxymethylbilane <=> Uroporphyrinogen III. Reaction R03165 (hemD), as in step 6 of module M00121.
6. Uroporphyrinogen III <=> Precorrin 2. 2 S-Adenosyl-L-methionine + Uroporphyrinogen III <=> 2 S-Adenosyl-L-homocysteine + Precorrin 2 (R03194, EC 2.1.1.107). Catalysed by uroporphyrin-III C-methyltransferase / precorrin-2 dehydrogenase / sirohydrochlorin ferrochelatase: cysG (BN889_02878); uroporphyrin-III C-methyltransferase: BN889_00591, cobA (BN889_01903).
7. Precorrin 2 <=> Sirohydrochlorin. Precorrin 2 + NAD+ <=> Sirohydrochlorin + NADH + H+ (R03947, EC 1.3.1.76). Catalysed by uroporphyrin-III C-methyltransferase / precorrin-2 dehydrogenase / sirohydrochlorin ferrochelatase: cysG.
8. Sirohydrochlorin <=> Siroheme. Siroheme + 2 H+ <=> Fe2+ + Sirohydrochlorin (R02864, EC 4.99.1.4). Catalysed by uroporphyrin-III C-methyltransferase / precorrin-2 dehydrogenase / sirohydrochlorin ferrochelatase: cysG.

Pyocyanine biosynthesis, chorismate => pyocyanine (module M00835, complete in this genome)
1. Chorismate <=> 2-Amino-2-deoxyisochorismate. 2-Amino-2-deoxyisochorismate + L-Glutamate <=> Chorismate + L-Glutamine (R08956, EC 2.6.1.86). Catalysed by 2-amino-4-deoxychorismate synthase: phzE1_9 (BN889_07250).
2. 2-Amino-2-deoxyisochorismate <=> (5S,6S)-6-Amino-5-hydroxycyclohexa-1,3-diene-1-carboxylate. 2-Amino-2-deoxyisochorismate + H2O <=> (5S,6S)-6-Amino-5-hydroxycyclohexa-1,3-diene-1-carboxylate + Pyruvate (R11463, EC 3.3.2.15). Catalysed by trans-2,3-dihydro-3-hydroxyanthranilic acid synthase: phzD1_1 (BN889_06463), phzD1_3 (BN889_06777), phzD1_6 (BN889_07359).
3. (5S,6S)-6-Amino-5-hydroxycyclohexa-1,3-diene-1-carboxylate <=> (1R,6S)-6-Amino-5-oxocyclohex-2-ene-1-carboxylate (R09707, EC 5.3.3.17). Catalysed by trans-2,3-dihydro-3-hydroxyanthranilate isomerase: phzF1_1 (BN889_04686), BN889_05250.
4. (1R,6S)-6-Amino-5-oxocyclohex-2-ene-1-carboxylate <=> (1R,5aS,6R)-4a-Hydroxy-1,4,4a,5,5a,6,9,10a-octahydrophenazine-1,6-dicarboxylate. 2 (1R,6S)-6-Amino-5-oxocyclohex-2-ene-1-carboxylate <=> (1R,5aS,6R)-4a-Hydroxy-1,4,4a,5,5a,6,9,10a-octahydrophenazine-1,6-dicarboxylate + H2O (R11568). Catalysed by phenazine biosynthesis protein: phzB1_1 (BN889_02059), phzB1_2 (BN889_04685).
5. (1R,5aS,6R)-4a-Hydroxy-1,4,4a,5,5a,6,9,10a-octahydrophenazine-1,6-dicarboxylate <=> (1R,6R)-1,4,5,5a,6,9-Hexahydrophenazine-1,6-dicarboxylate. (1R,5aS,6R)-4a-Hydroxy-1,4,4a,5,5a,6,9,10a-octahydrophenazine-1,6-dicarboxylate <=> (1R,6R)-1,4,5,5a,6,9-Hexahydrophenazine-1,6-dicarboxylate + H2O (R11569). Catalysed by phenazine biosynthesis protein: phzB1_1, phzB1_2.
6. (1R,6R)-1,4,5,5a,6,9-Hexahydrophenazine-1,6-dicarboxylate <=> (1R,10aS)-1,4,10,10a-Tetrahydrophenazine-1-carboxylate. (1R,6R)-1,4,5,5a,6,9-Hexahydrophenazine-1,6-dicarboxylate + Oxygen <=> (1R,10aS)-1,4,10,10a-Tetrahydrophenazine-1-carboxylate + Hydrogen peroxide + CO2 (R11570). Non-enzymatic.
7. (1R,10aS)-1,4,10,10a-Tetrahydrophenazine-1-carboxylate <=> (10aS)-10,10a-Dihydrophenazine-1-carboxylate. (1R,10aS)-1,4,10,10a-Tetrahydrophenazine-1-carboxylate + Oxygen <=> (10aS)-10,10a-Dihydrophenazine-1-carboxylate + Hydrogen peroxide (R11491, EC 1.10.3.16). Catalysed by dihydrophenazinedicarboxylate synthase: phzG2_1 (BN889_04687), phzG2_2 (BN889_06679).
8. (10aS)-10,10a-Dihydrophenazine-1-carboxylate <=> 5,10-Dihydrophenazine-1-carboxylate (R11576). Non-enzymatic.
9. 5,10-Dihydrophenazine-1-carboxylate <=> Phenazine-1-carboxylate. 5,10-Dihydrophenazine-1-carboxylate + Oxygen <=> Phenazine-1-carboxylate + Hydrogen peroxide (R11577). Non-enzymatic.
10. Phenazine-1-carboxylate <=> 5-Methylphenazine-1-carboxylate. S-Adenosyl-L-methionine + Phenazine-1-carboxylate + H+ <=> S-Adenosyl-L-homocysteine + 5-Methylphenazine-1-carboxylate (R11533, EC 2.1.1.327). Catalysed by phenazine-1-carboxylate N-methyltransferase: phzM (BN889_04683).
11. 5-Methylphenazine-1-carboxylate <=> Pyocyanine. 5-Methylphenazine-1-carboxylate + NADH + Oxygen <=> Pyocyanine + NAD+ + CO2 + H2O (R11346, EC 1.14.13.218). Catalysed by 5-methylphenazine-1-carboxylate 1-monooxygenase: mhbM (BN889_04688).

PreQ1 biosynthesis, GTP => 7-Aminomethyl-7-deazaguanine (module M00988, complete in this genome)
1. GTP <=> Formamidopyrimidine nucleoside triphosphate. Reaction R00428 (folE, folE1, BN889_06154), as in step 1 of module M00126.
2. Formamidopyrimidine nucleoside triphosphate <=> 2,5-Diaminopyrimidine nucleoside triphosphate. Reaction R05046 (folE, folE1, BN889_06154), as in step 2 of module M00126.
3. 2,5-Diaminopyrimidine nucleoside triphosphate <=> 2,5-Diamino-6-(5'-triphosphoryl-3',4'-trihydroxy-2'-oxopentyl)-amino-4-oxopyrimidine. Reaction R05048 (folE, folE1, BN889_06154), as in step 3 of module M00126.
4. 2,5-Diamino-6-(5'-triphosphoryl-3',4'-trihydroxy-2'-oxopentyl)-amino-4-oxopyrimidine <=> 7,8-Dihydroneopterin 3'-triphosphate. Reaction R04639 (folE, folE1, BN889_06154), as in step 4 of module M00126.
5. 7,8-Dihydroneopterin 3'-triphosphate <=> 6-Carboxy-5,6,7,8-tetrahydropterin. 7,8-Dihydroneopterin 3'-triphosphate + H2O <=> 6-Carboxy-5,6,7,8-tetrahydropterin + Acetaldehyde + Triphosphate (R09959, EC 4.1.2.50). Catalysed by 6-pyruvoyltetrahydropterin/6-carboxytetrahydropterin synthase: BN889_02939.
6. 6-Carboxy-5,6,7,8-tetrahydropterin <=> 7-Carboxy-7-carbaguanine. 6-Carboxy-5,6,7,8-tetrahydropterin <=> 7-Carboxy-7-carbaguanine + Ammonia (R10002, EC 4.3.99.3). Catalysed by 7-carboxy-7-deazaguanine synthase: BN889_01029.
7. 7-Carboxy-7-carbaguanine <=> 7-Cyano-7-carbaguanine. 2 ATP + Ammonia + 7-Carboxy-7-carbaguanine <=> 2 AMP + 2 Diphosphate + 7-Cyano-7-carbaguanine (R09978, EC 6.3.4.20). Catalysed by 7-cyano-7-deazaguanine synthase: BN889_01030.
8. 7-Cyano-7-carbaguanine <=> 7-Aminomethyl-7-carbaguanine. 7-Aminomethyl-7-carbaguanine + 2 NADP+ <=> 7-Cyano-7-carbaguanine + 2 NADPH + 2 H+ (R07605, EC 1.7.1.13). Catalysed by 7-cyano-7-deazaguanine reductase: queF (BN889_03115).

Methylcitrate cycle (module M00982, complete in this genome)
1. Oxaloacetate + Propanoyl-CoA <=> 2-Methylcitrate. 2-Methylcitrate + CoA <=> Propanoyl-CoA + Oxaloacetate + H2O (R00931, EC 2.3.3.5). Catalysed by 2-methylcitrate synthase: prpC.
2. 2-Methylcitrate <=> 2-Methyl-trans-aconitate. 2-Methylcitrate <=> 2-Methyl-trans-aconitate + H2O (R11263, EC 4.2.1.117). Catalysed by 2-methylcitrate dehydratase (2-methyl-trans-aconitate forming): BN889_00824.
3. 2-Methyl-trans-aconitate <=> (Z)-But-2-ene-1,2,3-tricarboxylate. Reaction R11264.
* Alternative to steps 2-3: 2-Methylcitrate <=> (Z)-But-2-ene-1,2,3-tricarboxylate. 2-Methylcitrate <=> (Z)-But-2-ene-1,2,3-tricarboxylate + H2O (R04424, EC 4.2.1.79). Catalysed by 2-methylcitrate dehydratase: prpD (BN889_00822).
4. (Z)-But-2-ene-1,2,3-tricarboxylate <=> (2S,3R)-3-Hydroxybutane-1,2,3-tricarboxylate. (2S,3R)-3-Hydroxybutane-1,2,3-tricarboxylate <=> (Z)-But-2-ene-1,2,3-tricarboxylate + H2O (R04425, EC 4.2.1.99). Catalysed by aconitate hydratase 2 / 2-methylisocitrate dehydratase: acnB_2; aconitate hydratase A / 2-methylisocitrate dehydratase: acnA.
5. (2S,3R)-3-Hydroxybutane-1,2,3-tricarboxylate <=> Succinate. (2S,3R)-3-Hydroxybutane-1,2,3-tricarboxylate <=> Pyruvate + Succinate (R00409, EC 4.1.3.30). Catalysed by isocitrate/methylisocitrate lyase: BN889_02902; methylisocitrate lyase: prpB (BN889_00826).
6. Succinate <=> Fumarate. Reaction R02164 (sdhA, sdhB, sdhC, sdhD), as in step 8 of module M00009.
7. Fumarate <=> (S)-Malate. Reaction R01082 (BN889_04821, fumC2_2, fumC), as in step 9 of module M00009.
8. (S)-Malate <=> Oxaloacetate. Reaction R00361 (mqoA, mqoB), as in step 10 of module M00009.

Shikimate pathway, phosphoenolpyruvate + erythrose-4P => chorismate (module M00022, complete in this genome)
1. Phosphoenolpyruvate + D-Erythrose 4-phosphate <=> 2-Dehydro-3-deoxy-D-arabino-heptonate 7-phosphate. Phosphoenolpyruvate + D-Erythrose 4-phosphate + H2O <=> 2-Dehydro-3-deoxy-D-arabino-heptonate 7-phosphate + Orthophosphate (R01826, EC 2.5.1.54). Catalysed by 3-deoxy-7-phosphoheptulonate synthase: BN889_01875, BN889_03171, BN889_03288, phzC1_4 (BN889_06960), phzC1_5 (BN889_07171).
2. 2-Dehydro-3-deoxy-D-arabino-heptonate 7-phosphate <=> 3-Dehydroquinate. 2-Dehydro-3-deoxy-D-arabino-heptonate 7-phosphate <=> 3-Dehydroquinate + Orthophosphate (R03083, EC 4.2.3.4). Catalysed by 3-dehydroquinate synthase: aroB (BN889_05594).
3. 3-Dehydroquinate <=> 3-Dehydroshikimate. 3-Dehydroquinate <=> 3-Dehydroshikimate + H2O (R03084, EC 4.2.1.10). Catalysed by 3-dehydroquinate dehydratase II: aroQ2 (BN889_00294), BN889_05396.
4. 3-Dehydroshikimate <=> Shikimate. Shikimate + NADP+ <=> 3-Dehydroshikimate + NADPH + H+ (R02413, EC 1.1.1.25). Catalysed by shikimate dehydrogenase: aroE (BN889_00057).
5. Shikimate <=> Shikimate 3-phosphate. ATP + Shikimate <=> ADP + Shikimate 3-phosphate (R02412, EC 2.7.1.71). Catalysed by shikimate kinase: aroK (BN889_05595).
6. Shikimate 3-phosphate <=> 5-O-(1-Carboxyvinyl)-3-phosphoshikimate. Phosphoenolpyruvate + Shikimate 3-phosphate <=> Orthophosphate + 5-O-(1-Carboxyvinyl)-3-phosphoshikimate (R03460, EC 2.5.1.19). Catalysed by cyclohexadieny/prephenate dehydrogenase / 3-phosphoshikimate 1-carboxyvinyltransferase: BN889_03514.
7. 5-O-(1-Carboxyvinyl)-3-phosphoshikimate <=> Chorismate. 5-O-(1-Carboxyvinyl)-3-phosphoshikimate <=> Chorismate + Orthophosphate (R01714, EC 4.2.3.5). Catalysed by chorismate synthase: aroC (BN889_01802).

Pyridoxal phosphate biosynthesis, erythrose-4P => pyridoxal-P (module M00124, complete in this genome)
1. D-Erythrose 4-phosphate <=> 4-Phospho-D-erythronate. D-Erythrose 4-phosphate + NAD+ + H2O <=> 4-Phospho-D-erythronate + NADH + H+ (R01825, EC 1.2.1.72). Catalysed by D-erythrose 4-phosphate dehydrogenase: epd (BN889_00636).
2. 4-Phospho-D-erythronate <=> 2-Oxo-3-hydroxy-4-phosphobutanoate. 4-Phospho-D-erythronate + NAD+ <=> 2-Oxo-3-hydroxy-4-phosphobutanoate + NADH + H+ (R04210, EC 1.1.1.290). Catalysed by erythronate-4-phosphate dehydrogenase: pdxB (BN889_01612).
3. 2-Oxo-3-hydroxy-4-phosphobutanoate <=> O-Phospho-4-hydroxy-L-threonine. O-Phospho-4-hydroxy-L-threonine + 2-Oxoglutarate <=> 2-Oxo-3-hydroxy-4-phosphobutanoate + L-Glutamate (R05085, EC 2.6.1.52). Catalysed by phosphoserine aminotransferase: serC (BN889_03517).
4. O-Phospho-4-hydroxy-L-threonine <=> 2-Amino-3-oxo-4-phosphonooxybutyrate. O-Phospho-4-hydroxy-L-threonine + NAD+ <=> 2-Amino-3-oxo-4-phosphonooxybutyrate + NADH + H+ (R05681, EC 1.1.1.262). Catalysed by 4-hydroxythreonine-4-phosphate dehydrogenase: pdxA_1 (BN889_00686), pdxA_2 (BN889_02425).
5. 2-Amino-3-oxo-4-phosphonooxybutyrate <=> 3-Amino-2-oxopropyl phosphate. 2-Amino-3-oxo-4-phosphonooxybutyrate <=> 3-Amino-2-oxopropyl phosphate + CO2 (R07406, EC 1.1.1.262). Catalysed by 4-hydroxythreonine-4-phosphate dehydrogenase: pdxA_1, pdxA_2.
6. 3-Amino-2-oxopropyl phosphate <=> Pyridoxine phosphate. 3-Amino-2-oxopropyl phosphate + 1-Deoxy-D-xylulose 5-phosphate <=> Pyridoxine phosphate + Orthophosphate + 2 H2O (R05838, EC 2.6.99.2). Catalysed by pyridoxine 5-phosphate synthase: pdxJ (BN889_00798).
7. Pyridoxine phosphate <=> Pyridoxal phosphate. Pyridoxine phosphate + Oxygen <=> Hydrogen peroxide + Pyridoxal phosphate (R00278, EC 1.4.3.5). Catalysed by pyridoxamine 5'-phosphate oxidase: pdxH (BN889_01111).

Betaine degradation, bacteria, betaine => pyruvate (module M00975, complete in this genome)
1. Betaine <=> N,N-Dimethylglycine. Betaine + NADH + H+ + Oxygen <=> N,N-Dimethylglycine + NAD+ + Formaldehyde + H2O (R13016, EC 1.14.13.251). Catalysed by glycine betaine monooxygenase A: BN889_06007; glycine betaine monooxygenase B: BN889_06009.
2. N,N-Dimethylglycine <=> Sarcosine. N,N-Dimethylglycine + 2 Oxidized ferredoxin + H2O <=> Sarcosine + Formaldehyde + 2 Reduced ferredoxin + 2 H+ (R13028, EC 1.5.7.3). Catalysed by N,N-dimethylglycine/sarcosine dehydrogenase: BN889_05992; N,N-dimethylglycine/sarcosine catabolism electron transfer flavoprotein subunit alpha: BN889_05996.
3. Sarcosine <=> Glycine. Sarcosine + H2O + Oxygen <=> Glycine + Formaldehyde + Hydrogen peroxide (R00610, EC 1.5.3.1). Catalysed by sarcosine oxidase, subunit alpha: soxA (BN889_06018); sarcosine oxidase, subunit beta: soxB (BN889_06016); sarcosine oxidase, subunit delta: soxD (BN889_06017); sarcosine oxidase, subunit gamma: soxG (BN889_06019). Alternatively: Sarcosine + Tetrahydrofolate + Oxygen <=> Glycine + 5,10-Methylenetetrahydrofolate + Hydrogen peroxide (R12967, EC 1.5.3.24). Catalysed by sarcosine oxidase, subunit alpha: soxA; sarcosine oxidase, subunit beta: soxB; sarcosine oxidase, subunit delta: soxD; sarcosine oxidase, subunit gamma: soxG. Alternatively: Sarcosine + 2 Oxidized ferredoxin + H2O <=> Glycine + Formaldehyde + 2 Reduced ferredoxin + 2 H+ (R13029, EC 1.5.7.3). Catalysed by N,N-dimethylglycine/sarcosine dehydrogenase: BN889_05992; N,N-dimethylglycine/sarcosine catabolism electron transfer flavoprotein subunit alpha: BN889_05996.
4. Glycine <=> L-Serine. 5,10-Methylenetetrahydrofolate + Glycine + H2O <=> Tetrahydrofolate + L-Serine (R00945, EC 2.1.2.1). Catalysed by glycine hydroxymethyltransferase: glyA (BN889_05123), BN889_06015.
5. L-Serine <=> Pyruvate. L-Serine <=> Pyruvate + Ammonia (R00220, EC 4.3.1.17, 4.3.1.19). Catalysed by L-serine dehydratase: sdaA2 (BN889_02670), sdaA1 (BN889_05970); threonine dehydratase: ilvA1 (BN889_00390), BN889_00878, BN889_00879, ilvA2_2 (BN889_01433).

UDP-MurNAc biosynthesis, Fru-6P => UDP-MurNAc (module M00995, complete in this genome)
1. D-Fructose 6-phosphate <=> D-Glucosamine 6-phosphate. L-Glutamine + D-Fructose 6-phosphate <=> L-Glutamate + D-Glucosamine 6-phosphate (R00768, EC 2.6.1.16). Catalysed by glutamine---fructose-6-phosphate transaminase (isomerizing): glmS_2 (BN889_00002), BN889_04156.
2. D-Glucosamine 6-phosphate <=> alpha-D-Glucosamine 1-phosphate. alpha-D-Glucosamine 1-phosphate <=> D-Glucosamine 6-phosphate (R02060, EC 5.4.2.10). Catalysed by phosphoglucosamine mutase: glmM (BN889_05288).
3. alpha-D-Glucosamine 1-phosphate <=> N-Acetyl-alpha-D-glucosamine 1-phosphate. Acetyl-CoA + alpha-D-Glucosamine 1-phosphate <=> CoA + N-Acetyl-alpha-D-glucosamine 1-phosphate (R05332, EC 2.3.1.157). Catalysed by bifunctional UDP-N-acetylglucosamine pyrophosphorylase / glucosamine-1-phosphate N-acetyltransferase: glmU (BN889_00005).
4. N-Acetyl-alpha-D-glucosamine 1-phosphate <=> UDP-N-acetyl-alpha-D-glucosamine. UTP + N-Acetyl-alpha-D-glucosamine 1-phosphate <=> Diphosphate + UDP-N-acetyl-alpha-D-glucosamine (R00416, EC 2.7.7.23). Catalysed by bifunctional UDP-N-acetylglucosamine pyrophosphorylase / glucosamine-1-phosphate N-acetyltransferase: glmU.
5. UDP-N-acetyl-alpha-D-glucosamine <=> UDP-N-acetyl-3-(1-carboxyvinyl)-D-glucosamine. Phosphoenolpyruvate + UDP-N-acetyl-alpha-D-glucosamine <=> UDP-N-acetyl-3-(1-carboxyvinyl)-D-glucosamine + Orthophosphate (R00660, EC 2.5.1.7). Catalysed by UDP-N-acetylglucosamine 1-carboxyvinyltransferase: murA (BN889_04947).
6. UDP-N-acetyl-3-(1-carboxyvinyl)-D-glucosamine <=> UDP-N-acetylmuramate. UDP-N-acetylmuramate + NAD+ <=> UDP-N-acetyl-3-(1-carboxyvinyl)-D-glucosamine + NADH + H+ (R03191, EC 1.3.1.98). Catalysed by UDP-N-acetylmuramate dehydrogenase: murB (BN889_03326). Alternatively: UDP-N-acetylmuramate + NADP+ <=> UDP-N-acetyl-3-(1-carboxyvinyl)-D-glucosamine + NADPH + H+ (R03192, EC 1.3.1.98). Catalysed by UDP-N-acetylmuramate dehydrogenase: murB.

Tryptophan biosynthesis, chorismate => tryptophan (module M00023, complete in this genome)
1. Chorismate <=> Anthranilate. Chorismate + Ammonia <=> Anthranilate + Pyruvate + H2O (R00985, EC 4.1.3.27). Catalysed by anthranilate synthase component I: trpE_2 (BN889_00710), phnA (BN889_01053); anthranilate synthase component II: trpG (BN889_00736), phnB (BN889_01054). Alternatively: Chorismate + L-Glutamine <=> Anthranilate + Pyruvate + L-Glutamate (R00986, EC 4.1.3.27). Catalysed by anthranilate synthase component I: trpE_2, phnA; anthranilate synthase component II: trpG, phnB.
2. Anthranilate <=> N-(5-Phospho-D-ribosyl)anthranilate. N-(5-Phospho-D-ribosyl)anthranilate + Diphosphate <=> Anthranilate + 5-Phospho-alpha-D-ribose 1-diphosphate (R01073, EC 2.4.2.18). Catalysed by anthranilate phosphoribosyltransferase: trpD (BN889_00737).
3. N-(5-Phospho-D-ribosyl)anthranilate <=> 1-(2-Carboxyphenylamino)-1-deoxy-D-ribulose 5-phosphate (R03509, EC 5.3.1.24). Catalysed by phosphoribosylanthranilate isomerase: trpF_1 (BN889_03477), trpF_2 (BN889_03478).
4. 1-(2-Carboxyphenylamino)-1-deoxy-D-ribulose 5-phosphate <=> Indoleglycerol phosphate. 1-(2-Carboxyphenylamino)-1-deoxy-D-ribulose 5-phosphate <=> Indoleglycerol phosphate + CO2 + H2O (R03508, EC 4.1.1.48). Catalysed by indole-3-glycerol phosphate synthase: trpC (BN889_00738).
5. Indoleglycerol phosphate <=> L-Tryptophan. L-Serine + Indoleglycerol phosphate <=> L-Tryptophan + D-Glyceraldehyde 3-phosphate + H2O (R02722, EC 4.2.1.20). Catalysed by tryptophan synthase alpha chain: trpA (BN889_00069); tryptophan synthase beta chain: BN889_00070.

Ornithine biosynthesis, glutamate => ornithine (module M00028, complete in this genome)
1. L-Glutamate <=> N-Acetyl-L-glutamate. Acetyl-CoA + L-Glutamate <=> CoA + N-Acetyl-L-glutamate (R00259, EC 2.3.1.1). Catalysed by glutamate N-acetyltransferase / amino-acid N-acetyltransferase: argJ (BN889_04894); amino-acid N-acetyltransferase: argA (BN889_05789).
2. N-Acetyl-L-glutamate <=> N-Acetyl-L-glutamate 5-phosphate. ATP + N-Acetyl-L-glutamate <=> ADP + N-Acetyl-L-glutamate 5-phosphate (R02649, EC 2.7.2.8). Catalysed by acetylglutamate kinase: argB_2 (BN889_05904).
3. N-Acetyl-L-glutamate 5-phosphate <=> N-Acetyl-L-glutamate 5-semialdehyde. N-Acetyl-L-glutamate 5-semialdehyde + Orthophosphate + NADP+ <=> N-Acetyl-L-glutamate 5-phosphate + NADPH + H+ (R03443, EC 1.2.1.38). Catalysed by N-acetyl-gamma-glutamyl-phosphate reductase: argC (BN889_00749).
4. N-Acetyl-L-glutamate 5-semialdehyde <=> N-Acetylornithine. N-Acetylornithine + 2-Oxoglutarate <=> N-Acetyl-L-glutamate 5-semialdehyde + L-Glutamate (R02283, EC 2.6.1.11). Catalysed by acetylornithine/N-succinyldiaminopimelate aminotransferase: BN889_00612.
5. N-Acetylornithine <=> L-Ornithine. N-Acetylornithine + H2O <=> Acetate + L-Ornithine (R00669, EC 3.5.1.16). Catalysed by acetylornithine deacetylase: argE (BN889_05791), BN889_05983. Alternatively: N-Acetylornithine + L-Glutamate <=> L-Ornithine + N-Acetyl-L-glutamate (R02282, EC 2.3.1.35). Catalysed by glutamate N-acetyltransferase / amino-acid N-acetyltransferase: argJ.

Pyrimidine degradation, uracil => beta-alanine, thymine => 3-aminoisobutanoate (module M00046, complete in this genome)
1. Uracil <=> 5,6-Dihydrouracil. 5,6-Dihydrouracil + NAD+ <=> Uracil + NADH + H+ (R00977, EC 1.3.1.1). Catalysed by dihydropyrimidine dehydrogenase (NAD+) subunit PreT: BN889_00514; dihydropyrimidine dehydrogenase (NAD+) subunit PreA: BN889_00513.
2. 5,6-Dihydrouracil <=> 3-Ureidopropionate. 5,6-Dihydrouracil + H2O <=> 3-Ureidopropionate (R02269, EC 3.5.2.2). Catalysed by dihydropyrimidinase: hydA (BN889_00515).
3. 3-Ureidopropionate <=> beta-Alanine. 3-Ureidopropionate + H2O <=> beta-Alanine + CO2 + Ammonia (R00905, EC 3.5.1.6). Catalysed by beta-ureidopropionase / N-carbamoyl-L-amino-acid hydrolase: BN889_00517.
4. New starting compound: Thymine <=> (R)-5,6-Dihydrothymine. (R)-5,6-Dihydrothymine + NAD+ <=> Thymine + NADH + H+ (R11026, EC 1.3.1.1). Catalysed by dihydropyrimidine dehydrogenase (NAD+) subunit PreT: BN889_00514; dihydropyrimidine dehydrogenase (NAD+) subunit PreA: BN889_00513.
5. (R)-5,6-Dihydrothymine <=> (R)-3-Ureidoisobutyrate. (R)-5,6-Dihydrothymine + H2O <=> (R)-3-Ureidoisobutyrate (R03055, EC 3.5.2.2). Catalysed by dihydropyrimidinase: hydA.
6. (R)-3-Ureidoisobutyrate <=> (R)-3-Amino-2-methylpropanoate. (R)-3-Ureidoisobutyrate + H2O <=> (R)-3-Amino-2-methylpropanoate + CO2 + Ammonia (R04666, EC 3.5.1.6). Catalysed by beta-ureidopropionase / N-carbamoyl-L-amino-acid hydrolase: BN889_00517.

Histidine degradation, histidine => N-formiminoglutamate => glutamate (module M00045, complete in this genome)
1. L-Histidine <=> Urocanate. L-Histidine <=> Urocanate + Ammonia (R01168, EC 4.3.1.3). Catalysed by histidine ammonia-lyase: BN889_05658, hutH1 (BN889_05664).
2. Urocanate <=> 4-Imidazolone-5-propanoate. 4-Imidazolone-5-propanoate <=> Urocanate + H2O (R02914, EC 4.2.1.49). Catalysed by urocanate hydratase: hutU (BN889_05666).
3. 4-Imidazolone-5-propanoate <=> N-Formimino-L-glutamate. 4-Imidazolone-5-propanoate + H2O <=> N-Formimino-L-glutamate (R02288, EC 3.5.2.7). Catalysed by imidazolonepropionase: hutI (BN889_05657).
4. N-Formimino-L-glutamate <=> N-Formyl-L-glutamate. N-Formimino-L-glutamate + H2O <=> N-Formyl-L-glutamate + Ammonia (R02286, EC 3.5.3.13). Catalysed by formimidoylglutamate deiminase: hutF (BN889_05673).
5. N-Formyl-L-glutamate <=> L-Glutamate. N-Formyl-L-glutamate + H2O <=> Formate + L-Glutamate (R00525, EC 3.5.1.68). Catalysed by N-formylglutamate deformylase: hutG (BN889_05656).
* Alternative to steps 4-5: N-Formimino-L-glutamate <=> L-Glutamate. N-Formimino-L-glutamate + H2O <=> L-Glutamate + Formamide (R02285, EC 3.5.3.8). Catalysed by formiminoglutamase: BN889_03525.

Threonine biosynthesis, aspartate => homoserine => threonine (module M00018, complete in this genome)
1. L-Aspartate <=> 4-Phospho-L-aspartate. Reaction R00480 (BN889_00945), as in step 1 of module M00016.
2. 4-Phospho-L-aspartate <=> L-Aspartate 4-semialdehyde. Reaction R02291 (asd), as in step 2 of module M00016.
3. L-Aspartate 4-semialdehyde <=> L-Homoserine. L-Homoserine + NAD+ <=> L-Aspartate 4-semialdehyde + NADH + H+ (R01773, EC 1.1.1.3). Catalysed by homoserine dehydrogenase: BN889_04131. Alternatively: L-Homoserine + NADP+ <=> L-Aspartate 4-semialdehyde + NADPH + H+ (R01775, EC 1.1.1.3). Catalysed by homoserine dehydrogenase: BN889_04131.
4. L-Homoserine <=> O-Phospho-L-homoserine. ATP + L-Homoserine <=> ADP + O-Phospho-L-homoserine (R01771, EC 2.7.1.39). Catalysed by phosphoserine / homoserine phosphotransferase: thrH (BN889_01882); homoserine kinase type II: thrB (BN889_06105).
5. O-Phospho-L-homoserine <=> L-Threonine. O-Phospho-L-homoserine + H2O <=> L-Threonine + Orthophosphate (R01466, EC 4.2.3.1). Catalysed by threonine synthase: thrC (BN889_04130).

Denitrification, nitrate => nitrogen (module M00529, complete in this genome)
1. Nitrate <=> Nitrite. Nitrite + Acceptor + H2O <=> Nitrate + Reduced acceptor (R00798, EC 1.7.99.-). Catalysed by nitrate reductase / nitrite oxidoreductase, alpha subunit: narG (BN889_04303); nitrate reductase / nitrite oxidoreductase, beta subunit: narH_2 (BN889_04302); nitrate reductase gamma subunit: narI (BN889_04299); nitrate reductase (cytochrome): napA (BN889_01254); nitrate reductase (cytochrome), electron transfer subunit: napB (BN889_01253).
* Alternative to step 1: Nitrate <=> Nitrite. 2 Ferrocytochrome + Nitrate <=> 2 Ferricytochrome + Nitrite + H2O (R03071, EC 1.9.6.1). Catalysed by nitrate reductase (cytochrome): napA.
2. Nitrite <=> Nitric oxide. Nitric oxide + H2O + Ferricytochrome c <=> Nitrite + Ferrocytochrome c + H+ (R00783, EC 1.7.2.1). Catalysed by nitrite reductase (NO-forming) / hydroxylamine reductase: nirS (BN889_00600). Alternatively: Nitric oxide + H2O + Oxidized azurin <=> Nitrite + Reduced azurin + H+ (R00785, EC 1.7.2.1). Catalysed by nitrite reductase (NO-forming) / hydroxylamine reductase: nirS.
3. Nitric oxide <=> Nitrous oxide. 2 Nitric oxide + 2 Ferrocytochrome c + 2 H+ <=> Nitrous oxide + 2 Ferricytochrome c + H2O (R00294, EC 1.7.2.5). Catalysed by nitric oxide reductase subunit C: norC (BN889_00604); nitric oxide reductase subunit B: norB (BN889_00605).
4. Nitrous oxide <=> Nitrogen. Nitrogen + 2 Ferricytochrome c + H2O <=> Nitrous oxide + 2 Ferrocytochrome c + 2 H+ (R02804, EC 1.7.2.4). Catalysed by nitrous-oxide reductase: nosZ (BN889_03770).

Pyrimidine deoxyribonucleotide biosynthesis, UDP => dTTP (module M00938, complete in this genome)
1. UDP <=> dUDP. Reaction R02018 (BN889_01233, nrdJa, nrdB_1), as in step 7 of module M00053.
2. dUDP <=> dUTP. Reaction R02331 (ndk), as in step 8 of module M00053.
3. dUTP <=> dUMP. dUTP + H2O <=> dUMP + Diphosphate (R02100, EC 3.6.1.23). Catalysed by dUTP diphosphatase: dut (BN889_05901).
4. dUMP <=> dTMP. dUMP + 5,10-Methylenetetrahydrofolate <=> Dihydrofolate + dTMP (R02101, EC 2.1.1.45). Catalysed by thymidylate synthase: thyA (BN889_00405).
5. dTMP <=> dTDP. ATP + dTMP <=> ADP + dTDP (R02094, EC 2.7.4.9). Catalysed by dTMP kinase: tmk (BN889_03310).
6. dTDP <=> dTTP. ATP + dTDP <=> ADP + dTTP (R02093, EC 2.7.4.6). Catalysed by nucleoside-diphosphate kinase: ndk.

Adenine ribonucleotide degradation, AMP => Urate (module M00958, complete in this genome)
1. AMP <=> IMP. Reaction R00181.
2. IMP <=> Inosine. IMP + H2O <=> Inosine + Orthophosphate (R01126, EC 3.1.3.5). Catalysed by 5'/3'-nucleotidase: surE (BN889_04013).
3. From the substrate of step 1: AMP <=> Adenosine. AMP + H2O <=> Adenosine + Orthophosphate (R00183, EC 3.1.3.5). Catalysed by 5'/3'-nucleotidase: surE.
4. Adenosine <=> Inosine. Adenosine + H2O <=> Inosine + Ammonia (R01560, EC 3.5.4.4). Catalysed by purine-nucleoside/S-methyl-5'-thioadenosine phosphorylase / adenosine deaminase: BN889_01559, BN889_05049.
5. Inosine <=> Hypoxanthine. Inosine + Orthophosphate <=> Hypoxanthine + alpha-D-Ribose 1-phosphate (R01863, EC 2.4.2.1). Catalysed by purine-nucleoside/S-methyl-5'-thioadenosine phosphorylase / adenosine deaminase: BN889_01559, BN889_05049; purine/pyrimidine-nucleoside phosphorylase: BN889_01686.
